One subsystem of Model Exported from COBRA Toolbox (duartetorreserick/Genome-scale_metabolic_reconstruction), a genome-scale metabolic model of an organism or community that the file does not name: 6 reactions and 22 genes.
The model file names no subsystems; reactions are grouped by the subsystem or pathway that their identifiers have in BiGG, VMH, KEGG or MetaCyc, so a group may be only a fragment of its pathway.

- ATP + dUDP => ADP + dUTP in the cytosol. ATP:nucleoside-diphosphate phosphatransferase (EC 2.7.4.6), encoded by G_PHVUL.002G297900 or G_PHVUL.003G208500 or G_PHVUL.010G128100 or G_PHVUL.010G045400.
- H2O + dUTP => H+ + diphosphate + dUMP in the cytosol. dUTP nucleotidohydrolase (EC 3.6.1.23, 3.6.1.9), encoded by G_PHVUL.008G243100 or G_PHVUL.002G303900 or G_PHVUL.007G236950 or G_PHVUL.004G176900 or G_PHVUL.011G014800 or G_PHVUL.003G210800.
- H2O + CTP => H+ + phosphate + CDP in the cytosol. CTP diphosphohydrolase (EC 3.6.1.15), encoded by G_PHVUL.002G120700 or G_PHVUL.002G116601 or G_PHVUL.002G084900 or G_PHVUL.006G017211 or G_PHVUL.001G096900 or G_PHVUL.001G100100 or G_PHVUL.001G099900 or G_PHVUL.004G077550 or G_PHVUL.005G092700 or G_PHVUL.003G279000 or G_PHVUL.003G202500.
- ATP + dTMP => ADP + dTDP in the cytosol. ATP:dTMP phosphotransferase (EC 2.7.4.12, 2.7.4.13, 2.7.4.9), encoded by G_PHVUL.005G072200.
- ATP + dTDP => ADP + dTTP in the cytosol. ATP:nucleoside-diphosphate phosphatransferase (EC 2.7.4.6), no gene assigned.
- ATP + dCDP => ADP + dCTP in the cytosol. ATP:nucleoside-diphosphate phosphatransferase (EC 2.7.4.6), encoded by G_PHVUL.002G297900 or G_PHVUL.003G208500 or G_PHVUL.010G128100 or G_PHVUL.010G045400.

Genes: G_PHVUL.002G297900, G_PHVUL.003G208500, G_PHVUL.010G128100, G_PHVUL.010G045400, G_PHVUL.008G243100, G_PHVUL.002G303900, G_PHVUL.007G236950, G_PHVUL.004G176900, G_PHVUL.011G014800, G_PHVUL.003G210800, G_PHVUL.002G120700, G_PHVUL.002G116601, G_PHVUL.002G084900, G_PHVUL.006G017211, G_PHVUL.001G096900, G_PHVUL.001G100100, G_PHVUL.001G099900, G_PHVUL.004G077550, G_PHVUL.005G092700, G_PHVUL.003G279000, G_PHVUL.003G202500, G_PHVUL.005G072200

Subsystem: pyrimidine deoxyribonucleotides de novo biosynthesis III